F_prausnitzii_A2165 (cumbof/muODE): pyruvate fermentation to butanol I
Organism: an organism or community that the file does not name
51 reactions and 7 genes.

reaction | equation | compartment | EC | gene rule | PMID
rxn00536_c0: Ethanol:NADP+ oxidoreductase | NADP + Ethanol ⇌ H+ + NADPH + Acetaldehyde | cytosol | 1.1.1.2 | CP022479_1_1990 or CP022479_1_856 | -
rxn00598_c0: Succinyl-CoA:acetyl-CoA C-acyltransferase | CoA + 3-Oxoadipyl-CoA → Acetyl-CoA + Succinyl-CoA | cytosol | 2.3.1.16, 2.3.1.9 | CP022479_1_355 | -
rxn00178_c0: Acetyl-CoA:acetyl-CoA C-acetyltransferase | 2 Acetyl-CoA ⇌ CoA + Acetoacetyl-CoA | cytosol | 2.3.1.16, 2.3.1.9 | CP022479_1_355 | -
rxn01451_c0: (S)-3-Hydroxybutanoyl-CoA:NAD+ oxidoreductase | NAD + (S)-3-Hydroxybutyryl-CoA ⇌ H+ + NADH + Acetoacetyl-CoA | cytosol | 1.1.1.35 | CP022479_1_353 | -
rxn00676_c0: acetyl-CoA:propanoyl-CoA 2-C-acetyltransferase | Acetyl-CoA + Propionyl-CoA ⇌ CoA + 2-Methylacetoacetyl-CoA | cytosol | 2.3.1.16, 2.3.1.9 | CP022479_1_355 | -
rxn00874_c0: butanoyl-CoA:acetyl-CoA C-butanoyltransferase | Acetyl-CoA + Butyryl-CoA ⇌ CoA + 3-Oxohexanoyl-CoA | cytosol | 2.3.1.16, 2.3.1.9 | CP022479_1_355 | -
rxn03249_c0: (S)-Hydroxyhexanoyl-CoA:NAD+ oxidoreductase | NAD + (S)-Hydroxyhexanoyl-CoA ⇌ H+ + NADH + 3-Oxohexanoyl-CoA | cytosol | 1.1.1.35 | CP022479_1_353 | -
rxn02680_c0: Octanoyl-CoA:acetyl-CoA C-acyltransferase | Acetyl-CoA + Octanoyl-CoA ⇌ CoA + 3-Oxodecanoyl-CoA | cytosol | 2.3.1.16, 2.3.1.9 | CP022479_1_355 | -
rxn03244_c0: (S)-Hydroxydecanoyl-CoA:NAD+ oxidoreductase | NAD + (S)-Hydroxydecanoyl-CoA ⇌ H+ + NADH + 3-Oxodecanoyl-CoA | cytosol | 1.1.1.35 | CP022479_1_353 | -
rxn02804_c0: myristoyl-CoA:acetylCoA C-myristoyltransferase | Acetyl-CoA + Myristoyl-CoA ⇌ CoA + 3-Oxopalmitoyl-CoA | cytosol | 2.3.1.16, 2.3.1.9 | CP022479_1_355 | -
rxn03239_c0: (S)-3-Hydroxyhexadecanoyl-CoA:NAD+ oxidoreductase | NAD + (S)-3-Hydroxyhexadecanoyl-CoA ⇌ H+ + NADH + 3-Oxopalmitoyl-CoA | cytosol | 1.1.1.35 | CP022479_1_353 | -
rxn03243_c0: Decanoyl-CoA:acetyl-CoA C-acyltransferase | Acetyl-CoA + Decanoyl-CoA ⇌ CoA + 3-Oxododecanoyl-CoA | cytosol | 2.3.1.16, 2.3.1.9 | CP022479_1_355 | -
rxn03242_c0: (S)-3-Hydroxydodecanoyl-CoA:NAD+ oxidoreductase | NAD + (S)-3-Hydroxydodecanoyl-CoA ⇌ H+ + NADH + 3-Oxododecanoyl-CoA | cytosol | 1.1.1.35 | CP022479_1_353 | -
rxn03248_c0: Hexanoyl-CoA:acetyl-CoA C-acyltransferase | Acetyl-CoA + Hexanoyl-CoA ⇌ CoA + 3-Oxooctanoyl-CoA | cytosol | 2.3.1.16, 2.3.1.9 | CP022479_1_355 | -
rxn03246_c0: (S)-Hydroxyoctanoyl-CoA:NAD+ oxidoreductase | NAD + (S)-Hydroxyoctanoyl-CoA ⇌ H+ + NADH + 3-Oxooctanoyl-CoA | cytosol | 1.1.1.35 | CP022479_1_353 | -
rxn03796_c0: rxn03796 | CoA + Benzoyl acetyl-CoA ⇌ H+ + Acetyl-CoA + Benzoyl-CoA | cytosol | 2.3.1.16, 2.3.1.9 | CP022479_1_355 | -
rxn05831_c0: Acyl-CoA:acetyl-CoA C-acyltransferase | Acetyl-CoA + Acyl-CoA ⇌ CoA + 3-Oxoacyl-CoA | cytosol | 2.3.1.16, 2.3.1.9 | CP022479_1_355 | -
rxn06037_c0: (3S)-3-Hydroxyacyl-CoA:NAD+ oxidoreductase | NAD + (S)-3-Hydroxyacyl-CoA ⇌ H+ + NADH + 3-Oxoacyl-CoA | cytosol | 1.1.1.35 | CP022479_1_353 | -
rxn05938_c0: pyruvate ferredoxin oxidoreductase | H+ + CO2 + Acetyl-CoA + 2 Reducedferredoxin ⇌ Pyruvate + CoA + 2 Oxidizedferredoxin | cytosol | 1.2.7.1 | - | -
rxn90001_c0: Butyryl-CoA dehydrogenase (Etf complex) | 2 NADH + Crotonyl-CoA + 2 Oxidizedferredoxin → 2 NAD + Butyryl-CoA + 2 Reducedferredoxin | cytosol | 1.3.1.109 | CP022479_1_350 or CP022479_1_351 | -
rxn06510_c0: Lauroyl-CoA:acetyl-CoA C-acyltransferase | Acetyl-CoA + Lauroyl-CoA ⇌ CoA + 3-Oxotetradecanoyl-CoA | cytosol | 2.3.1.16, 2.3.1.9 | CP022479_1_355 | -
rxn06777_c0: (S)-3-Hydroxytetradecanoyl-CoA:NAD+ oxidoreductase | H+ + NADH + 3-Oxotetradecanoyl-CoA → NAD + (S)-3-Hydroxytetradecanoyl-CoA | cytosol | 1.1.1.35 | CP022479_1_353 | -
rxn07681_c0: rxn07681 | Acetyl-CoA + OPC6-CoA ⇌ CoA + 3-Oxo-OPC8-CoA | cytosol | 2.3.1.16, 2.3.1.9 | CP022479_1_355 | -
rxn07680_c0: rxn07680 | NAD + 3-Hydroxy-OPC8-CoA ⇌ H+ + NADH + 3-Oxo-OPC8-CoA | cytosol | 1.1.1.35 | CP022479_1_353 | -
rxn07685_c0: rxn07685 | Acetyl-CoA + OPC4-CoA ⇌ CoA + 3-Oxo-OPC6-CoA | cytosol | 2.3.1.16, 2.3.1.9 | CP022479_1_355 | -
rxn07684_c0: rxn07684 | NAD + 3-Hydroxy-OPC6-CoA ⇌ H+ + NADH + 3-Oxo-OPC6-CoA | cytosol | 1.1.1.35 | CP022479_1_353 | -
rxn07689_c0: rxn07689 | Acetyl-CoA + (+)-7-Isojasmonic acid CoA ⇌ CoA + 3-Oxo-OPC4-CoA | cytosol | 2.3.1.16, 2.3.1.9 | CP022479_1_355 | -
rxn07688_c0: rxn07688 | NAD + 3-Hydroxy-OPC4-CoA ⇌ H+ + NADH + 3-Oxo-OPC4-CoA | cytosol | 1.1.1.35 | CP022479_1_353 | -
rxn07727_c0: rxn07727 | Acetyl-CoA + (4Z,7Z,10Z,13Z,16Z,19Z)-Docosahexaenoyl-CoA ⇌ CoA + (6Z,9Z,12Z,15Z,18Z,21Z)-3-Oxotetracosahexa-6,9,12,15,18,21-enoyl-CoA | cytosol | 2.3.1.16, 2.3.1.9 | CP022479_1_355 | -
rxn07743_c0: rxn07743 | Acetyl-CoA + (4Z,7Z,10Z,13Z,16Z)-Docosapentaenoyl-CoA ⇌ CoA + (6Z,9Z,12Z,15Z,18Z)-3-Oxotetracosapenta-6,9,12,15,18-enoyl-CoA | cytosol | 2.3.1.16, 2.3.1.9 | CP022479_1_355 | -
rxn07880_c0: 7-methyl-3-oxo-6-octenoyl-CoA:acetyl-CoA C-acyltransferase | CoA + 7-Methyl-3-oxo-6-octenoyl-CoA ⇌ Acetyl-CoA + 5-Methylhex-4-enoyl-CoA | cytosol | 2.3.1.16, 2.3.1.9 | CP022479_1_355 | -
rxn07884_c0: 3-methylcrotonyl-CoA:acetyl-CoA C-acyltransferase | CoA + 5-Methyl-3-oxo-4-hexenoyl-CoA ⇌ H+ + Acetyl-CoA + Dimethylacryloyl-CoA | cytosol | 2.3.1.16, 2.3.1.9 | CP022479_1_355 | -
rxn00765_c0: Glycerol:NADP+ oxidoreductase | NADP + Glycerol ⇌ H+ + NADPH + D-Glyceraldehyde | cytosol | 1.1.1.2 | CP022479_1_1990 or CP022479_1_856 | -
rxn01609_c0: (R)-Mevalonate:NADP+ oxidoreductase | NADPH + Mevaldate → NADP + Mevalonic acid | cytosol | 1.1.1.2 | CP022479_1_1990 or CP022479_1_856 | -
rxn01939_c0: indole-3-ethanol:NADP+ oxidoreductase | NADP + Tryptophol ⇌ H+ + NADPH + Indoleacetaldehyde | cytosol | 1.1.1.2 | CP022479_1_1990 or CP022479_1_856 | -
rxn02167_c0: (S)-3-Hydroxybutanoyl-CoA hydro-lyase | (S)-3-Hydroxybutyryl-CoA ⇌ H2O + Crotonyl-CoA | cytosol | 4.2.1.150 | CP022479_1_354 | -
rxn02168_c0: (3R)-3-Hydroxybutanoyl-CoA hydro-lyase | (R)-3-Hydroxybutanoyl-CoA ⇌ H2O + Crotonyl-CoA | cytosol | 4.2.1.150 | CP022479_1_354 | -
rxn03874_c0: rxn03874 | H2O + H+ + Crotonyl-CoA ⇌ 3-Hydroxybutanoyl-CoA | cytosol | 4.2.1.150 | CP022479_1_354 | -
rxn02527_c0: rxn02527 | H+ + NADH + Butanal ⇌ NAD + n-Butanol | cytosol | 1.1.1.- | CP022479_1_1990 or CP022479_1_856 | -
rxn02528_c0: rxn02528 | H+ + NADPH + Butanal ⇌ NADP + n-Butanol | cytosol | 1.1.1.2 | CP022479_1_1990 or CP022479_1_856 | -
rxn03287_c0: 3alpha,7alpha,24-trihydroxy-5beta-cholestanoyl-CoA:NAD+ oxidoreductase | NAD + 3alpha,7alpha,24-Trihydroxy-5beta-cholestanoyl-CoA ⇌ H+ + NADH + 3alpha,7alpha-Dihydroxy-5beta-24-oxocholestanoyl-CoA | cytosol | 1.1.1.35 | CP022479_1_353 | -
rxn03288_c0: acetyl-CoA C-acyltransferase, putative / 3-ketoacyl-CoA thiolase, putative | CoA + 3alpha,7alpha-Dihydroxy-5beta-24-oxocholestanoyl-CoA → Propionyl-CoA + Chenodeoxyglycocholoyl-CoA | cytosol | 2.3.1.16, 2.3.1.9 | CP022479_1_355 | -
rxn03289_c0: 3alpha,7alpha,12alpha,24-tetrahydroxy-5beta-cholestanoyl-CoA:NAD+ oxidoreductase | NAD + 3alpha,7alpha,12alpha,24-Tetrahydroxy-5beta-cholestanoyl-CoA ⇌ H+ + NADH + 3alpha,7alpha,12alpha-Trihydroxy-5beta-24-oxocholestanoyl-CoA | cytosol | 1.1.1.35 | CP022479_1_353 | -
rxn15495_c0: 3alpha,7alpha,12alpha,24-tetrahydroxy-5beta-cholestanoyl-CoA:NAD+ oxidoreductase | NAD + (24R,25R)-3alpha,7alpha,12alpha,24-Tetrahydroxy-5beta-cholestan-26- oyl-CoA ⇌ H+ + NADH + 3alpha,7alpha,12alpha-Trihydroxy-5beta-24-oxocholestanoyl-CoA | cytosol | 1.1.1.35 | CP022479_1_353 | -
rxn03546_c0: 6-Hydroxyhexanoate:NADP+ oxidoreductase | NADP + 6-Hydroxyhexanoate ⇌ H+ + NADPH + 6-Oxohexanoate | cytosol | 1.1.1.2 | CP022479_1_1990 or CP022479_1_856 | -
rxn03860_c0: (3S)-3-Hydroxyacyl-CoA:NAD+ oxidoreductase | NAD + (Hydroxymethylphenyl)succinyl-CoA ⇌ H+ + NADH + Benzoylsuccinyl-CoA | cytosol | 1.1.1.35 | CP022479_1_353 | -
rxn04750_c0: (S)-3-hydroxyacyl-CoA:NAD+ oxidoreductase | H+ + NADH + 3-Oxoadipyl-CoA → NAD + (3S)-3-Hydroxyadipyl-CoA | cytosol | 1.1.1.35 | CP022479_1_353 | -
rxn07883_c0: 3-hydroxy-5-methylhex-4-enoyl-CoA:NAD+ oxidoreductase | NAD + 3-Hydroxy-5-methylhex-4-enoyl-CoA ⇌ H+ + NADH + 5-Methyl-3-oxo-4-hexenoyl-CoA | cytosol | 1.1.1.35 | CP022479_1_353 | -
rxn08700_c0: 3-hydroxyacyl-CoA dehydrogenase (3-oxooctadecanoyl-CoA) | NAD + (S)-3-Hydroxyoctadecanoyl-CoA → H+ + NADH + 3-Oxostearoyl-CoA | cytosol | 1.1.1.35 | CP022479_1_353 | -
rxn08767_c0: 3-ketoacyl-CoA thiolase | CoA + 3-Oxostearoyl-CoA → H+ + Acetyl-CoA + Palmitoyl-CoA | cytosol | 2.3.1.16, 2.3.1.9 | CP022479_1_355 | -
rxn15510_c0: 3-Hydroxy-2-methylpropanoate:NAD+ oxidoreductase | NAD + (2R)-3-hydroxy-2-methylpropanoate ⇌ H+ + NADH + (2S)-2-methyl-3-oxopropanoate | cytosol | 1.1.1.35 | CP022479_1_353 | -

Genes: CP022479_1_355, CP022479_1_1990, CP022479_1_856, CP022479_1_353, CP022479_1_354, CP022479_1_350, CP022479_1_351